ME_matrix_GlcAer_WT (opencobra/cobratoolbox): Reactions with no subsystem (part 216 of 494)
Organism: an organism or community that the file does not name
61636 reactions.

- 14500 EF-G.GTP + 783 EF-Tu.GTP.ala1-tRNA + 406 EF-Tu.GTP.ala2-tRNA + 1073 EF-Tu.GTP.arg1-tRNA + 29 EF-Tu.GTP.argW-tRNA + 29 EF-Tu.GTP.argX-tRNA + 377 EF-Tu.GTP.asn1-tRNA + 928 EF-Tu.GTP.asp1-tRNA + 87 EF-Tu.GTP.cysT-tRNA + 290 EF-Tu.GTP.gln1-tRNA + 174 EF-Tu.GTP.gln2-tRNA + 957 EF-Tu.GTP.glu1-tRNA + 986 EF-Tu.GTP.gly1-tRNA + 116 EF-Tu.GTP.glyT-tRNA + 87 EF-Tu.GTP.glyU-tRNA + 435 EF-Tu.GTP.hisR-tRNA + 725 EF-Tu.GTP.ile1-tRNA + 29 EF-Tu.GTP.ile2-tRNA + 1015 EF-Tu.GTP.leu1-tRNA + 87 EF-Tu.GTP.leu2-tRNA + 232 EF-Tu.GTP.leuU-tRNA + 87 EF-Tu.GTP.leuW-tRNA + 116 EF-Tu.GTP.leuZ-tRNA + 725 EF-Tu.GTP.lys1-tRNA + 261 EF-Tu.GTP.met1-tRNA + 435 EF-Tu.GTP.phe1-tRNA + 493 EF-Tu.GTP.pro1-tRNA + 58 EF-Tu.GTP.pro2-tRNA + 29 EF-Tu.GTP.proM-tRNA + 145 EF-Tu.GTP.ser1-tRNA + 116 EF-Tu.GTP.ser2-tRNA + 174 EF-Tu.GTP.ser3-tRNA + 87 EF-Tu.GTP.serT-tRNA + 348 EF-Tu.GTP.serV-tRNA + 377 EF-Tu.GTP.thr1-tRNA + 174 EF-Tu.GTP.thr2-tRNA + 145 EF-Tu.GTP.thr3-tRNA + 29 EF-Tu.GTP.thrU-tRNA + 348 EF-Tu.GTP.trpT-tRNA + 638 EF-Tu.GTP.tyr1-tRNA + 725 EF-Tu.GTP.val1-tRNA + 116 EF-Tu.GTP.val2-tRNA + 29 EF-Tu.GTP.val3-tRNA + 72500 mg2 + rib_ini_b3426_29 -> rib_70_elo1_b3426_29_cplx. tl_elo_b3426_29_rib1, no gene assigned.
- 14471 H2O + rib_70_elo1_b3426_29_cplx -> 14471 EF-G.GDP + 14471 EF-Tu.GDP + 783 ala1_tRNA + 406 ala2_tRNA + 1073 arg1_tRNA + 29 argW_tRNA + 29 argX_tRNA + 377 asn1_tRNA + 928 asp1_tRNA + 87 cysT_tRNA + 29 fmet_tRNA + 290 gln1_tRNA + 174 gln2_tRNA + 957 glu1_tRNA + 986 gly1_tRNA + 116 glyT_tRNA + 87 glyU_tRNA + 28942 H+ + 435 hisR_tRNA + 725 ile1_tRNA + 29 ile2_tRNA + 1015 leu1_tRNA + 87 leu2_tRNA + 232 leuU_tRNA + 87 leuW_tRNA + 116 leuZ_tRNA + 725 lys1_tRNA + 261 met1_tRNA + 72500 mg2 + 435 phe1_tRNA + 28942 Phosphate + 493 pro1_tRNA + 58 pro2_tRNA + 29 proM_tRNA + rib_70_elo2_b3426_29_cplx + 145 ser1_tRNA + 116 ser2_tRNA + 145 ser3_tRNA + 87 serT_tRNA + 348 serV_tRNA + 377 thr1_tRNA + 174 thr2_tRNA + 145 thr3_tRNA + 29 thrU_tRNA + 348 trpT_tRNA + 638 tyr1_tRNA + 725 val1_tRNA + 116 val2_tRNA + 29 val3_tRNA. tl_elo_b3426_29_rib2, no gene assigned.
- 814 EF-G.GTP + 46 EF-Tu.GTP.ala1-tRNA + 12 EF-Tu.GTP.ala2-tRNA + 44 EF-Tu.GTP.arg1-tRNA + EF-Tu.GTP.argU-tRNA + EF-Tu.GTP.argX-tRNA + 49 EF-Tu.GTP.asn1-tRNA + 53 EF-Tu.GTP.asp1-tRNA + 5 EF-Tu.GTP.cysT-tRNA + 27 EF-Tu.GTP.gln1-tRNA + 9 EF-Tu.GTP.gln2-tRNA + 54 EF-Tu.GTP.glu1-tRNA + 38 EF-Tu.GTP.gly1-tRNA + 5 EF-Tu.GTP.glyT-tRNA + 5 EF-Tu.GTP.glyU-tRNA + 26 EF-Tu.GTP.hisR-tRNA + 49 EF-Tu.GTP.ile1-tRNA + EF-Tu.GTP.ile2-tRNA + 51 EF-Tu.GTP.leu1-tRNA + 15 EF-Tu.GTP.leu2-tRNA + 15 EF-Tu.GTP.leuU-tRNA + EF-Tu.GTP.leuW-tRNA + 5 EF-Tu.GTP.leuZ-tRNA + 37 EF-Tu.GTP.lys1-tRNA + 18 EF-Tu.GTP.met1-tRNA + 30 EF-Tu.GTP.phe1-tRNA + 20 EF-Tu.GTP.pro1-tRNA + 2 EF-Tu.GTP.pro2-tRNA + EF-Tu.GTP.proL-tRNA + 5 EF-Tu.GTP.proM-tRNA + 8 EF-Tu.GTP.ser1-tRNA + 7 EF-Tu.GTP.ser2-tRNA + 14 EF-Tu.GTP.ser3-tRNA + 3 EF-Tu.GTP.serT-tRNA + 16 EF-Tu.GTP.serV-tRNA + 16 EF-Tu.GTP.thr1-tRNA + 4 EF-Tu.GTP.thr2-tRNA + 13 EF-Tu.GTP.thr3-tRNA + 2 EF-Tu.GTP.thrU-tRNA + 14 EF-Tu.GTP.trpT-tRNA + 38 EF-Tu.GTP.tyr1-tRNA + 33 EF-Tu.GTP.val1-tRNA + 11 EF-Tu.GTP.val2-tRNA + 10 EF-Tu.GTP.val3-tRNA + 4070 mg2 + rib_ini_b3428_1 -> rib_70_elo1_b3428_1_cplx. tl_elo_b3428_1_rib1, no gene assigned.
- 813 H2O + rib_70_elo1_b3428_1_cplx -> 813 EF-G.GDP + 813 EF-Tu.GDP + 46 ala1_tRNA + 12 ala2_tRNA + 44 arg1_tRNA + argU_tRNA + argX_tRNA + 49 asn1_tRNA + 53 asp1_tRNA + 5 cysT_tRNA + fmet_tRNA + 27 gln1_tRNA + 9 gln2_tRNA + 54 glu1_tRNA + 38 gly1_tRNA + 5 glyT_tRNA + 5 glyU_tRNA + 1626 H+ + 26 hisR_tRNA + 49 ile1_tRNA + ile2_tRNA + 51 leu1_tRNA + 14 leu2_tRNA + 15 leuU_tRNA + leuW_tRNA + 5 leuZ_tRNA + 37 lys1_tRNA + 18 met1_tRNA + 4070 mg2 + 30 phe1_tRNA + 1626 Phosphate + 20 pro1_tRNA + 2 pro2_tRNA + proL_tRNA + 5 proM_tRNA + rib_70_elo2_b3428_1_cplx + 8 ser1_tRNA + 7 ser2_tRNA + 14 ser3_tRNA + 3 serT_tRNA + 16 serV_tRNA + 16 thr1_tRNA + 4 thr2_tRNA + 13 thr3_tRNA + 2 thrU_tRNA + 14 trpT_tRNA + 38 tyr1_tRNA + 33 val1_tRNA + 11 val2_tRNA + 10 val3_tRNA. tl_elo_b3428_1_rib2, no gene assigned.
- 18722 EF-G.GTP + 1058 EF-Tu.GTP.ala1-tRNA + 276 EF-Tu.GTP.ala2-tRNA + 1012 EF-Tu.GTP.arg1-tRNA + 23 EF-Tu.GTP.argU-tRNA + 23 EF-Tu.GTP.argX-tRNA + 1127 EF-Tu.GTP.asn1-tRNA + 1219 EF-Tu.GTP.asp1-tRNA + 115 EF-Tu.GTP.cysT-tRNA + 621 EF-Tu.GTP.gln1-tRNA + 207 EF-Tu.GTP.gln2-tRNA + 1242 EF-Tu.GTP.glu1-tRNA + 874 EF-Tu.GTP.gly1-tRNA + 115 EF-Tu.GTP.glyT-tRNA + 115 EF-Tu.GTP.glyU-tRNA + 598 EF-Tu.GTP.hisR-tRNA + 1127 EF-Tu.GTP.ile1-tRNA + 23 EF-Tu.GTP.ile2-tRNA + 1173 EF-Tu.GTP.leu1-tRNA + 345 EF-Tu.GTP.leu2-tRNA + 345 EF-Tu.GTP.leuU-tRNA + 23 EF-Tu.GTP.leuW-tRNA + 115 EF-Tu.GTP.leuZ-tRNA + 851 EF-Tu.GTP.lys1-tRNA + 414 EF-Tu.GTP.met1-tRNA + 690 EF-Tu.GTP.phe1-tRNA + 460 EF-Tu.GTP.pro1-tRNA + 46 EF-Tu.GTP.pro2-tRNA + 23 EF-Tu.GTP.proL-tRNA + 115 EF-Tu.GTP.proM-tRNA + 184 EF-Tu.GTP.ser1-tRNA + 161 EF-Tu.GTP.ser2-tRNA + 322 EF-Tu.GTP.ser3-tRNA + 69 EF-Tu.GTP.serT-tRNA + 368 EF-Tu.GTP.serV-tRNA + 368 EF-Tu.GTP.thr1-tRNA + 92 EF-Tu.GTP.thr2-tRNA + 299 EF-Tu.GTP.thr3-tRNA + 46 EF-Tu.GTP.thrU-tRNA + 322 EF-Tu.GTP.trpT-tRNA + 874 EF-Tu.GTP.tyr1-tRNA + 759 EF-Tu.GTP.val1-tRNA + 253 EF-Tu.GTP.val2-tRNA + 230 EF-Tu.GTP.val3-tRNA + 93610 mg2 + rib_ini_b3428_23 -> rib_70_elo1_b3428_23_cplx. tl_elo_b3428_23_rib1, no gene assigned.
- 18699 H2O + rib_70_elo1_b3428_23_cplx -> 18699 EF-G.GDP + 18699 EF-Tu.GDP + 1058 ala1_tRNA + 276 ala2_tRNA + 1012 arg1_tRNA + 23 argU_tRNA + 23 argX_tRNA + 1127 asn1_tRNA + 1219 asp1_tRNA + 115 cysT_tRNA + 23 fmet_tRNA + 621 gln1_tRNA + 207 gln2_tRNA + 1242 glu1_tRNA + 874 gly1_tRNA + 115 glyT_tRNA + 115 glyU_tRNA + 37398 H+ + 598 hisR_tRNA + 1127 ile1_tRNA + 23 ile2_tRNA + 1173 leu1_tRNA + 322 leu2_tRNA + 345 leuU_tRNA + 23 leuW_tRNA + 115 leuZ_tRNA + 851 lys1_tRNA + 414 met1_tRNA + 93610 mg2 + 690 phe1_tRNA + 37398 Phosphate + 460 pro1_tRNA + 46 pro2_tRNA + 23 proL_tRNA + 115 proM_tRNA + rib_70_elo2_b3428_23_cplx + 184 ser1_tRNA + 161 ser2_tRNA + 322 ser3_tRNA + 69 serT_tRNA + 368 serV_tRNA + 368 thr1_tRNA + 92 thr2_tRNA + 299 thr3_tRNA + 46 thrU_tRNA + 322 trpT_tRNA + 874 tyr1_tRNA + 759 val1_tRNA + 253 val2_tRNA + 230 val3_tRNA. tl_elo_b3428_23_rib2, no gene assigned.
- 38258 EF-G.GTP + 2162 EF-Tu.GTP.ala1-tRNA + 564 EF-Tu.GTP.ala2-tRNA + 2068 EF-Tu.GTP.arg1-tRNA + 47 EF-Tu.GTP.argU-tRNA + 47 EF-Tu.GTP.argX-tRNA + 2303 EF-Tu.GTP.asn1-tRNA + 2491 EF-Tu.GTP.asp1-tRNA + 235 EF-Tu.GTP.cysT-tRNA + 1269 EF-Tu.GTP.gln1-tRNA + 423 EF-Tu.GTP.gln2-tRNA + 2538 EF-Tu.GTP.glu1-tRNA + 1786 EF-Tu.GTP.gly1-tRNA + 235 EF-Tu.GTP.glyT-tRNA + 235 EF-Tu.GTP.glyU-tRNA + 1222 EF-Tu.GTP.hisR-tRNA + 2303 EF-Tu.GTP.ile1-tRNA + 47 EF-Tu.GTP.ile2-tRNA + 2397 EF-Tu.GTP.leu1-tRNA + 705 EF-Tu.GTP.leu2-tRNA + 705 EF-Tu.GTP.leuU-tRNA + 47 EF-Tu.GTP.leuW-tRNA + 235 EF-Tu.GTP.leuZ-tRNA + 1739 EF-Tu.GTP.lys1-tRNA + 846 EF-Tu.GTP.met1-tRNA + 1410 EF-Tu.GTP.phe1-tRNA + 940 EF-Tu.GTP.pro1-tRNA + 94 EF-Tu.GTP.pro2-tRNA + 47 EF-Tu.GTP.proL-tRNA + 235 EF-Tu.GTP.proM-tRNA + 376 EF-Tu.GTP.ser1-tRNA + 329 EF-Tu.GTP.ser2-tRNA + 658 EF-Tu.GTP.ser3-tRNA + 141 EF-Tu.GTP.serT-tRNA + 752 EF-Tu.GTP.serV-tRNA + 752 EF-Tu.GTP.thr1-tRNA + 188 EF-Tu.GTP.thr2-tRNA + 611 EF-Tu.GTP.thr3-tRNA + 94 EF-Tu.GTP.thrU-tRNA + 658 EF-Tu.GTP.trpT-tRNA + 1786 EF-Tu.GTP.tyr1-tRNA + 1551 EF-Tu.GTP.val1-tRNA + 517 EF-Tu.GTP.val2-tRNA + 470 EF-Tu.GTP.val3-tRNA + 191290 mg2 + rib_ini_b3428_47 -> rib_70_elo1_b3428_47_cplx. tl_elo_b3428_47_rib1, no gene assigned.
- 38211 H2O + rib_70_elo1_b3428_47_cplx -> 38211 EF-G.GDP + 38211 EF-Tu.GDP + 2162 ala1_tRNA + 564 ala2_tRNA + 2068 arg1_tRNA + 47 argU_tRNA + 47 argX_tRNA + 2303 asn1_tRNA + 2491 asp1_tRNA + 235 cysT_tRNA + 47 fmet_tRNA + 1269 gln1_tRNA + 423 gln2_tRNA + 2538 glu1_tRNA + 1786 gly1_tRNA + 235 glyT_tRNA + 235 glyU_tRNA + 76422 H+ + 1222 hisR_tRNA + 2303 ile1_tRNA + 47 ile2_tRNA + 2397 leu1_tRNA + 658 leu2_tRNA + 705 leuU_tRNA + 47 leuW_tRNA + 235 leuZ_tRNA + 1739 lys1_tRNA + 846 met1_tRNA + 191290 mg2 + 1410 phe1_tRNA + 76422 Phosphate + 940 pro1_tRNA + 94 pro2_tRNA + 47 proL_tRNA + 235 proM_tRNA + rib_70_elo2_b3428_47_cplx + 376 ser1_tRNA + 329 ser2_tRNA + 658 ser3_tRNA + 141 serT_tRNA + 752 serV_tRNA + 752 thr1_tRNA + 188 thr2_tRNA + 611 thr3_tRNA + 94 thrU_tRNA + 658 trpT_tRNA + 1786 tyr1_tRNA + 1551 val1_tRNA + 517 val2_tRNA + 470 val3_tRNA. tl_elo_b3428_47_rib2, no gene assigned.
- 6664 EF-G.GTP + 560 EF-Tu.GTP.ala1-tRNA + 154 EF-Tu.GTP.ala2-tRNA + 378 EF-Tu.GTP.arg1-tRNA + 42 EF-Tu.GTP.argX-tRNA + 154 EF-Tu.GTP.asn1-tRNA + 406 EF-Tu.GTP.asp1-tRNA + 42 EF-Tu.GTP.cysT-tRNA + 182 EF-Tu.GTP.gln1-tRNA + 112 EF-Tu.GTP.gln2-tRNA + 280 EF-Tu.GTP.glu1-tRNA + 392 EF-Tu.GTP.gly1-tRNA + 56 EF-Tu.GTP.glyT-tRNA + 168 EF-Tu.GTP.glyU-tRNA + 224 EF-Tu.GTP.hisR-tRNA + 238 EF-Tu.GTP.ile1-tRNA + 364 EF-Tu.GTP.leu1-tRNA + 126 EF-Tu.GTP.leu2-tRNA + 224 EF-Tu.GTP.leuU-tRNA + 14 EF-Tu.GTP.leuW-tRNA + 126 EF-Tu.GTP.leuZ-tRNA + 168 EF-Tu.GTP.lys1-tRNA + 126 EF-Tu.GTP.met1-tRNA + 322 EF-Tu.GTP.phe1-tRNA + 154 EF-Tu.GTP.pro1-tRNA + 56 EF-Tu.GTP.pro2-tRNA + 56 EF-Tu.GTP.proL-tRNA + 56 EF-Tu.GTP.proM-tRNA + 42 EF-Tu.GTP.ser1-tRNA + 42 EF-Tu.GTP.ser2-tRNA + 70 EF-Tu.GTP.ser3-tRNA + 42 EF-Tu.GTP.serT-tRNA + 140 EF-Tu.GTP.serV-tRNA + 140 EF-Tu.GTP.thr1-tRNA + 14 EF-Tu.GTP.thr2-tRNA + 98 EF-Tu.GTP.thr3-tRNA + 126 EF-Tu.GTP.trpT-tRNA + 280 EF-Tu.GTP.tyr1-tRNA + 308 EF-Tu.GTP.val1-tRNA + 70 EF-Tu.GTP.val2-tRNA + 112 EF-Tu.GTP.val3-tRNA + 33320 mg2 + rib_ini_b3429_14 -> rib_70_elo1_b3429_14_cplx. tl_elo_b3429_14_rib1, no gene assigned.
- 6650 H2O + rib_70_elo1_b3429_14_cplx -> 6650 EF-G.GDP + 6650 EF-Tu.GDP + 560 ala1_tRNA + 154 ala2_tRNA + 378 arg1_tRNA + 42 argX_tRNA + 154 asn1_tRNA + 406 asp1_tRNA + 42 cysT_tRNA + 14 fmet_tRNA + 182 gln1_tRNA + 112 gln2_tRNA + 280 glu1_tRNA + 392 gly1_tRNA + 56 glyT_tRNA + 168 glyU_tRNA + 13300 H+ + 224 hisR_tRNA + 238 ile1_tRNA + 364 leu1_tRNA + 126 leu2_tRNA + 224 leuU_tRNA + 14 leuW_tRNA + 126 leuZ_tRNA + 154 lys1_tRNA + 126 met1_tRNA + 33320 mg2 + 322 phe1_tRNA + 13300 Phosphate + 154 pro1_tRNA + 56 pro2_tRNA + 56 proL_tRNA + 56 proM_tRNA + rib_70_elo2_b3429_14_cplx + 42 ser1_tRNA + 42 ser2_tRNA + 70 ser3_tRNA + 42 serT_tRNA + 140 serV_tRNA + 140 thr1_tRNA + 14 thr2_tRNA + 98 thr3_tRNA + 126 trpT_tRNA + 280 tyr1_tRNA + 308 val1_tRNA + 70 val2_tRNA + 112 val3_tRNA. tl_elo_b3429_14_rib2, no gene assigned.
- 476 EF-G.GTP + 40 EF-Tu.GTP.ala1-tRNA + 11 EF-Tu.GTP.ala2-tRNA + 27 EF-Tu.GTP.arg1-tRNA + 3 EF-Tu.GTP.argX-tRNA + 11 EF-Tu.GTP.asn1-tRNA + 29 EF-Tu.GTP.asp1-tRNA + 3 EF-Tu.GTP.cysT-tRNA + 13 EF-Tu.GTP.gln1-tRNA + 8 EF-Tu.GTP.gln2-tRNA + 20 EF-Tu.GTP.glu1-tRNA + 28 EF-Tu.GTP.gly1-tRNA + 4 EF-Tu.GTP.glyT-tRNA + 12 EF-Tu.GTP.glyU-tRNA + 16 EF-Tu.GTP.hisR-tRNA + 17 EF-Tu.GTP.ile1-tRNA + 26 EF-Tu.GTP.leu1-tRNA + 9 EF-Tu.GTP.leu2-tRNA + 16 EF-Tu.GTP.leuU-tRNA + EF-Tu.GTP.leuW-tRNA + 9 EF-Tu.GTP.leuZ-tRNA + 12 EF-Tu.GTP.lys1-tRNA + 9 EF-Tu.GTP.met1-tRNA + 23 EF-Tu.GTP.phe1-tRNA + 11 EF-Tu.GTP.pro1-tRNA + 4 EF-Tu.GTP.pro2-tRNA + 4 EF-Tu.GTP.proL-tRNA + 4 EF-Tu.GTP.proM-tRNA + 3 EF-Tu.GTP.ser1-tRNA + 3 EF-Tu.GTP.ser2-tRNA + 5 EF-Tu.GTP.ser3-tRNA + 3 EF-Tu.GTP.serT-tRNA + 10 EF-Tu.GTP.serV-tRNA + 10 EF-Tu.GTP.thr1-tRNA + EF-Tu.GTP.thr2-tRNA + 7 EF-Tu.GTP.thr3-tRNA + 9 EF-Tu.GTP.trpT-tRNA + 20 EF-Tu.GTP.tyr1-tRNA + 22 EF-Tu.GTP.val1-tRNA + 5 EF-Tu.GTP.val2-tRNA + 8 EF-Tu.GTP.val3-tRNA + 2380 mg2 + rib_ini_b3429_1 -> rib_70_elo1_b3429_1_cplx. tl_elo_b3429_1_rib1, no gene assigned.
- 475 H2O + rib_70_elo1_b3429_1_cplx -> 475 EF-G.GDP + 475 EF-Tu.GDP + 40 ala1_tRNA + 11 ala2_tRNA + 27 arg1_tRNA + 3 argX_tRNA + 11 asn1_tRNA + 29 asp1_tRNA + 3 cysT_tRNA + fmet_tRNA + 13 gln1_tRNA + 8 gln2_tRNA + 20 glu1_tRNA + 28 gly1_tRNA + 4 glyT_tRNA + 12 glyU_tRNA + 950 H+ + 16 hisR_tRNA + 17 ile1_tRNA + 26 leu1_tRNA + 9 leu2_tRNA + 16 leuU_tRNA + leuW_tRNA + 9 leuZ_tRNA + 11 lys1_tRNA + 9 met1_tRNA + 2380 mg2 + 23 phe1_tRNA + 950 Phosphate + 11 pro1_tRNA + 4 pro2_tRNA + 4 proL_tRNA + 4 proM_tRNA + rib_70_elo2_b3429_1_cplx + 3 ser1_tRNA + 3 ser2_tRNA + 5 ser3_tRNA + 3 serT_tRNA + 10 serV_tRNA + 10 thr1_tRNA + thr2_tRNA + 7 thr3_tRNA + 9 trpT_tRNA + 20 tyr1_tRNA + 22 val1_tRNA + 5 val2_tRNA + 8 val3_tRNA. tl_elo_b3429_1_rib2, no gene assigned.
- 13328 EF-G.GTP + 1120 EF-Tu.GTP.ala1-tRNA + 308 EF-Tu.GTP.ala2-tRNA + 756 EF-Tu.GTP.arg1-tRNA + 84 EF-Tu.GTP.argX-tRNA + 308 EF-Tu.GTP.asn1-tRNA + 812 EF-Tu.GTP.asp1-tRNA + 84 EF-Tu.GTP.cysT-tRNA + 364 EF-Tu.GTP.gln1-tRNA + 224 EF-Tu.GTP.gln2-tRNA + 560 EF-Tu.GTP.glu1-tRNA + 784 EF-Tu.GTP.gly1-tRNA + 112 EF-Tu.GTP.glyT-tRNA + 336 EF-Tu.GTP.glyU-tRNA + 448 EF-Tu.GTP.hisR-tRNA + 476 EF-Tu.GTP.ile1-tRNA + 728 EF-Tu.GTP.leu1-tRNA + 252 EF-Tu.GTP.leu2-tRNA + 448 EF-Tu.GTP.leuU-tRNA + 28 EF-Tu.GTP.leuW-tRNA + 252 EF-Tu.GTP.leuZ-tRNA + 336 EF-Tu.GTP.lys1-tRNA + 252 EF-Tu.GTP.met1-tRNA + 644 EF-Tu.GTP.phe1-tRNA + 308 EF-Tu.GTP.pro1-tRNA + 112 EF-Tu.GTP.pro2-tRNA + 112 EF-Tu.GTP.proL-tRNA + 112 EF-Tu.GTP.proM-tRNA + 84 EF-Tu.GTP.ser1-tRNA + 84 EF-Tu.GTP.ser2-tRNA + 140 EF-Tu.GTP.ser3-tRNA + 84 EF-Tu.GTP.serT-tRNA + 280 EF-Tu.GTP.serV-tRNA + 280 EF-Tu.GTP.thr1-tRNA + 28 EF-Tu.GTP.thr2-tRNA + 196 EF-Tu.GTP.thr3-tRNA + 252 EF-Tu.GTP.trpT-tRNA + 560 EF-Tu.GTP.tyr1-tRNA + 616 EF-Tu.GTP.val1-tRNA + 140 EF-Tu.GTP.val2-tRNA + 224 EF-Tu.GTP.val3-tRNA + 66640 mg2 + rib_ini_b3429_28 -> rib_70_elo1_b3429_28_cplx. tl_elo_b3429_28_rib1, no gene assigned.
- 13300 H2O + rib_70_elo1_b3429_28_cplx -> 13300 EF-G.GDP + 13300 EF-Tu.GDP + 1120 ala1_tRNA + 308 ala2_tRNA + 756 arg1_tRNA + 84 argX_tRNA + 308 asn1_tRNA + 812 asp1_tRNA + 84 cysT_tRNA + 28 fmet_tRNA + 364 gln1_tRNA + 224 gln2_tRNA + 560 glu1_tRNA + 784 gly1_tRNA + 112 glyT_tRNA + 336 glyU_tRNA + 26600 H+ + 448 hisR_tRNA + 476 ile1_tRNA + 728 leu1_tRNA + 252 leu2_tRNA + 448 leuU_tRNA + 28 leuW_tRNA + 252 leuZ_tRNA + 308 lys1_tRNA + 252 met1_tRNA + 66640 mg2 + 644 phe1_tRNA + 26600 Phosphate + 308 pro1_tRNA + 112 pro2_tRNA + 112 proL_tRNA + 112 proM_tRNA + rib_70_elo2_b3429_28_cplx + 84 ser1_tRNA + 84 ser2_tRNA + 140 ser3_tRNA + 84 serT_tRNA + 280 serV_tRNA + 280 thr1_tRNA + 28 thr2_tRNA + 196 thr3_tRNA + 252 trpT_tRNA + 560 tyr1_tRNA + 616 val1_tRNA + 140 val2_tRNA + 224 val3_tRNA. tl_elo_b3429_28_rib2, no gene assigned.
- 5160 EF-G.GTP + 264 EF-Tu.GTP.ala1-tRNA + 108 EF-Tu.GTP.ala2-tRNA + 360 EF-Tu.GTP.arg1-tRNA + 12 EF-Tu.GTP.argU-tRNA + 12 EF-Tu.GTP.argX-tRNA + 228 EF-Tu.GTP.asn1-tRNA + 348 EF-Tu.GTP.asp1-tRNA + 108 EF-Tu.GTP.cysT-tRNA + 120 EF-Tu.GTP.gln1-tRNA + 36 EF-Tu.GTP.gln2-tRNA + 360 EF-Tu.GTP.glu1-tRNA + 252 EF-Tu.GTP.gly1-tRNA + 24 EF-Tu.GTP.glyT-tRNA + 48 EF-Tu.GTP.glyU-tRNA + 120 EF-Tu.GTP.hisR-tRNA + 288 EF-Tu.GTP.ile1-tRNA + 12 EF-Tu.GTP.ile2-tRNA + 252 EF-Tu.GTP.leu1-tRNA + 48 EF-Tu.GTP.leu2-tRNA + 60 EF-Tu.GTP.leuU-tRNA + 12 EF-Tu.GTP.leuW-tRNA + 72 EF-Tu.GTP.leuZ-tRNA + 228 EF-Tu.GTP.lys1-tRNA + 156 EF-Tu.GTP.met1-tRNA + 180 EF-Tu.GTP.phe1-tRNA + 168 EF-Tu.GTP.pro1-tRNA + 12 EF-Tu.GTP.pro2-tRNA + 12 EF-Tu.GTP.proL-tRNA + 60 EF-Tu.GTP.proM-tRNA + 120 EF-Tu.GTP.ser1-tRNA + 60 EF-Tu.GTP.ser2-tRNA + 48 EF-Tu.GTP.ser3-tRNA + 72 EF-Tu.GTP.serT-tRNA + 60 EF-Tu.GTP.serV-tRNA + 108 EF-Tu.GTP.thr1-tRNA + 12 EF-Tu.GTP.thr2-tRNA + 24 EF-Tu.GTP.thr3-tRNA + 72 EF-Tu.GTP.trpT-tRNA + 180 EF-Tu.GTP.tyr1-tRNA + 264 EF-Tu.GTP.val1-tRNA + 60 EF-Tu.GTP.val2-tRNA + 120 EF-Tu.GTP.val3-tRNA + 25800 mg2 + rib_ini_b3430_12 -> rib_70_elo1_b3430_12_cplx. tl_elo_b3430_12_rib1, no gene assigned.
- 5148 H2O + rib_70_elo1_b3430_12_cplx -> 5148 EF-G.GDP + 5148 EF-Tu.GDP + 264 ala1_tRNA + 108 ala2_tRNA + 348 arg1_tRNA + 12 argU_tRNA + 12 argX_tRNA + 228 asn1_tRNA + 348 asp1_tRNA + 108 cysT_tRNA + 12 fmet_tRNA + 120 gln1_tRNA + 36 gln2_tRNA + 360 glu1_tRNA + 252 gly1_tRNA + 24 glyT_tRNA + 48 glyU_tRNA + 10296 H+ + 120 hisR_tRNA + 288 ile1_tRNA + 12 ile2_tRNA + 252 leu1_tRNA + 48 leu2_tRNA + 60 leuU_tRNA + 12 leuW_tRNA + 72 leuZ_tRNA + 228 lys1_tRNA + 156 met1_tRNA + 25800 mg2 + 180 phe1_tRNA + 10296 Phosphate + 168 pro1_tRNA + 12 pro2_tRNA + 12 proL_tRNA + 60 proM_tRNA + rib_70_elo2_b3430_12_cplx + 120 ser1_tRNA + 60 ser2_tRNA + 48 ser3_tRNA + 72 serT_tRNA + 60 serV_tRNA + 108 thr1_tRNA + 12 thr2_tRNA + 24 thr3_tRNA + 72 trpT_tRNA + 180 tyr1_tRNA + 264 val1_tRNA + 60 val2_tRNA + 120 val3_tRNA. tl_elo_b3430_12_rib2, no gene assigned.
- 430 EF-G.GTP + 22 EF-Tu.GTP.ala1-tRNA + 9 EF-Tu.GTP.ala2-tRNA + 30 EF-Tu.GTP.arg1-tRNA + EF-Tu.GTP.argU-tRNA + EF-Tu.GTP.argX-tRNA + 19 EF-Tu.GTP.asn1-tRNA + 29 EF-Tu.GTP.asp1-tRNA + 9 EF-Tu.GTP.cysT-tRNA + 10 EF-Tu.GTP.gln1-tRNA + 3 EF-Tu.GTP.gln2-tRNA + 30 EF-Tu.GTP.glu1-tRNA + 21 EF-Tu.GTP.gly1-tRNA + 2 EF-Tu.GTP.glyT-tRNA + 4 EF-Tu.GTP.glyU-tRNA + 10 EF-Tu.GTP.hisR-tRNA + 24 EF-Tu.GTP.ile1-tRNA + EF-Tu.GTP.ile2-tRNA + 21 EF-Tu.GTP.leu1-tRNA + 4 EF-Tu.GTP.leu2-tRNA + 5 EF-Tu.GTP.leuU-tRNA + EF-Tu.GTP.leuW-tRNA + 6 EF-Tu.GTP.leuZ-tRNA + 19 EF-Tu.GTP.lys1-tRNA + 13 EF-Tu.GTP.met1-tRNA + 15 EF-Tu.GTP.phe1-tRNA + 14 EF-Tu.GTP.pro1-tRNA + EF-Tu.GTP.pro2-tRNA + EF-Tu.GTP.proL-tRNA + 5 EF-Tu.GTP.proM-tRNA + 10 EF-Tu.GTP.ser1-tRNA + 5 EF-Tu.GTP.ser2-tRNA + 4 EF-Tu.GTP.ser3-tRNA + 6 EF-Tu.GTP.serT-tRNA + 5 EF-Tu.GTP.serV-tRNA + 9 EF-Tu.GTP.thr1-tRNA + EF-Tu.GTP.thr2-tRNA + 2 EF-Tu.GTP.thr3-tRNA + 6 EF-Tu.GTP.trpT-tRNA + 15 EF-Tu.GTP.tyr1-tRNA + 22 EF-Tu.GTP.val1-tRNA + 5 EF-Tu.GTP.val2-tRNA + 10 EF-Tu.GTP.val3-tRNA + 2150 mg2 + rib_ini_b3430_1 -> rib_70_elo1_b3430_1_cplx. tl_elo_b3430_1_rib1, no gene assigned.
- 429 H2O + rib_70_elo1_b3430_1_cplx -> 429 EF-G.GDP + 429 EF-Tu.GDP + 22 ala1_tRNA + 9 ala2_tRNA + 29 arg1_tRNA + argU_tRNA + argX_tRNA + 19 asn1_tRNA + 29 asp1_tRNA + 9 cysT_tRNA + fmet_tRNA + 10 gln1_tRNA + 3 gln2_tRNA + 30 glu1_tRNA + 21 gly1_tRNA + 2 glyT_tRNA + 4 glyU_tRNA + 858 H+ + 10 hisR_tRNA + 24 ile1_tRNA + ile2_tRNA + 21 leu1_tRNA + 4 leu2_tRNA + 5 leuU_tRNA + leuW_tRNA + 6 leuZ_tRNA + 19 lys1_tRNA + 13 met1_tRNA + 2150 mg2 + 15 phe1_tRNA + 858 Phosphate + 14 pro1_tRNA + pro2_tRNA + proL_tRNA + 5 proM_tRNA + rib_70_elo2_b3430_1_cplx + 10 ser1_tRNA + 5 ser2_tRNA + 4 ser3_tRNA + 6 serT_tRNA + 5 serV_tRNA + 9 thr1_tRNA + thr2_tRNA + 2 thr3_tRNA + 6 trpT_tRNA + 15 tyr1_tRNA + 22 val1_tRNA + 5 val2_tRNA + 10 val3_tRNA. tl_elo_b3430_1_rib2, no gene assigned.
- 10750 EF-G.GTP + 550 EF-Tu.GTP.ala1-tRNA + 225 EF-Tu.GTP.ala2-tRNA + 750 EF-Tu.GTP.arg1-tRNA + 25 EF-Tu.GTP.argU-tRNA + 25 EF-Tu.GTP.argX-tRNA + 475 EF-Tu.GTP.asn1-tRNA + 725 EF-Tu.GTP.asp1-tRNA + 225 EF-Tu.GTP.cysT-tRNA + 250 EF-Tu.GTP.gln1-tRNA + 75 EF-Tu.GTP.gln2-tRNA + 750 EF-Tu.GTP.glu1-tRNA + 525 EF-Tu.GTP.gly1-tRNA + 50 EF-Tu.GTP.glyT-tRNA + 100 EF-Tu.GTP.glyU-tRNA + 250 EF-Tu.GTP.hisR-tRNA + 600 EF-Tu.GTP.ile1-tRNA + 25 EF-Tu.GTP.ile2-tRNA + 525 EF-Tu.GTP.leu1-tRNA + 100 EF-Tu.GTP.leu2-tRNA + 125 EF-Tu.GTP.leuU-tRNA + 25 EF-Tu.GTP.leuW-tRNA + 150 EF-Tu.GTP.leuZ-tRNA + 475 EF-Tu.GTP.lys1-tRNA + 325 EF-Tu.GTP.met1-tRNA + 375 EF-Tu.GTP.phe1-tRNA + 350 EF-Tu.GTP.pro1-tRNA + 25 EF-Tu.GTP.pro2-tRNA + 25 EF-Tu.GTP.proL-tRNA + 125 EF-Tu.GTP.proM-tRNA + 250 EF-Tu.GTP.ser1-tRNA + 125 EF-Tu.GTP.ser2-tRNA + 100 EF-Tu.GTP.ser3-tRNA + 150 EF-Tu.GTP.serT-tRNA + 125 EF-Tu.GTP.serV-tRNA + 225 EF-Tu.GTP.thr1-tRNA + 25 EF-Tu.GTP.thr2-tRNA + 50 EF-Tu.GTP.thr3-tRNA + 150 EF-Tu.GTP.trpT-tRNA + 375 EF-Tu.GTP.tyr1-tRNA + 550 EF-Tu.GTP.val1-tRNA + 125 EF-Tu.GTP.val2-tRNA + 250 EF-Tu.GTP.val3-tRNA + 53750 mg2 + rib_ini_b3430_25 -> rib_70_elo1_b3430_25_cplx. tl_elo_b3430_25_rib1, no gene assigned.
- 10725 H2O + rib_70_elo1_b3430_25_cplx -> 10725 EF-G.GDP + 10725 EF-Tu.GDP + 550 ala1_tRNA + 225 ala2_tRNA + 725 arg1_tRNA + 25 argU_tRNA + 25 argX_tRNA + 475 asn1_tRNA + 725 asp1_tRNA + 225 cysT_tRNA + 25 fmet_tRNA + 250 gln1_tRNA + 75 gln2_tRNA + 750 glu1_tRNA + 525 gly1_tRNA + 50 glyT_tRNA + 100 glyU_tRNA + 21450 H+ + 250 hisR_tRNA + 600 ile1_tRNA + 25 ile2_tRNA + 525 leu1_tRNA + 100 leu2_tRNA + 125 leuU_tRNA + 25 leuW_tRNA + 150 leuZ_tRNA + 475 lys1_tRNA + 325 met1_tRNA + 53750 mg2 + 375 phe1_tRNA + 21450 Phosphate + 350 pro1_tRNA + 25 pro2_tRNA + 25 proL_tRNA + 125 proM_tRNA + rib_70_elo2_b3430_25_cplx + 250 ser1_tRNA + 125 ser2_tRNA + 100 ser3_tRNA + 150 serT_tRNA + 125 serV_tRNA + 225 thr1_tRNA + 25 thr2_tRNA + 50 thr3_tRNA + 150 trpT_tRNA + 375 tyr1_tRNA + 550 val1_tRNA + 125 val2_tRNA + 250 val3_tRNA. tl_elo_b3430_25_rib2, no gene assigned.
- 12464 EF-G.GTP + 760 EF-Tu.GTP.ala1-tRNA + 475 EF-Tu.GTP.ala2-tRNA + 608 EF-Tu.GTP.arg1-tRNA + 38 EF-Tu.GTP.argU-tRNA + 76 EF-Tu.GTP.argX-tRNA + 722 EF-Tu.GTP.asn1-tRNA + 817 EF-Tu.GTP.asp1-tRNA + 228 EF-Tu.GTP.cysT-tRNA + 266 EF-Tu.GTP.gln1-tRNA + 171 EF-Tu.GTP.gln2-tRNA + 665 EF-Tu.GTP.glu1-tRNA + 684 EF-Tu.GTP.gly1-tRNA + 114 EF-Tu.GTP.glyT-tRNA + 228 EF-Tu.GTP.glyU-tRNA + 608 EF-Tu.GTP.hisR-tRNA + 551 EF-Tu.GTP.ile1-tRNA + 19 EF-Tu.GTP.ile2-tRNA + 456 EF-Tu.GTP.leu1-tRNA + 304 EF-Tu.GTP.leu2-tRNA + 285 EF-Tu.GTP.leuU-tRNA + 57 EF-Tu.GTP.leuW-tRNA + 209 EF-Tu.GTP.leuZ-tRNA + 285 EF-Tu.GTP.lys1-tRNA + 95 EF-Tu.GTP.met1-tRNA + 494 EF-Tu.GTP.phe1-tRNA + 437 EF-Tu.GTP.pro1-tRNA + 133 EF-Tu.GTP.pro2-tRNA + 114 EF-Tu.GTP.proL-tRNA + 133 EF-Tu.GTP.proM-tRNA + 57 EF-Tu.GTP.ser1-tRNA + 19 EF-Tu.GTP.ser2-tRNA + 95 EF-Tu.GTP.ser3-tRNA + 304 EF-Tu.GTP.serV-tRNA + 190 EF-Tu.GTP.thr1-tRNA + 19 EF-Tu.GTP.thr2-tRNA + 209 EF-Tu.GTP.thr3-tRNA + 76 EF-Tu.GTP.thrU-tRNA + 361 EF-Tu.GTP.trpT-tRNA + 456 EF-Tu.GTP.tyr1-tRNA + 342 EF-Tu.GTP.val1-tRNA + 190 EF-Tu.GTP.val2-tRNA + 114 EF-Tu.GTP.val3-tRNA + 62320 mg2 + rib_ini_b3431_19 -> rib_70_elo1_b3431_19_cplx. tl_elo_b3431_19_rib1, no gene assigned.
- 12445 H2O + rib_70_elo1_b3431_19_cplx -> 12445 EF-G.GDP + 12445 EF-Tu.GDP + 760 ala1_tRNA + 475 ala2_tRNA + 608 arg1_tRNA + 19 argU_tRNA + 76 argX_tRNA + 722 asn1_tRNA + 817 asp1_tRNA + 228 cysT_tRNA + 19 fmet_tRNA + 266 gln1_tRNA + 171 gln2_tRNA + 665 glu1_tRNA + 684 gly1_tRNA + 114 glyT_tRNA + 228 glyU_tRNA + 24890 H+ + 608 hisR_tRNA + 551 ile1_tRNA + 19 ile2_tRNA + 456 leu1_tRNA + 304 leu2_tRNA + 285 leuU_tRNA + 57 leuW_tRNA + 209 leuZ_tRNA + 285 lys1_tRNA + 95 met1_tRNA + 62320 mg2 + 494 phe1_tRNA + 24890 Phosphate + 437 pro1_tRNA + 133 pro2_tRNA + 114 proL_tRNA + 133 proM_tRNA + rib_70_elo2_b3431_19_cplx + 57 ser1_tRNA + 19 ser2_tRNA + 95 ser3_tRNA + 304 serV_tRNA + 190 thr1_tRNA + 19 thr2_tRNA + 209 thr3_tRNA + 76 thrU_tRNA + 361 trpT_tRNA + 456 tyr1_tRNA + 342 val1_tRNA + 190 val2_tRNA + 114 val3_tRNA. tl_elo_b3431_19_rib2, no gene assigned.
- 656 EF-G.GTP + 40 EF-Tu.GTP.ala1-tRNA + 25 EF-Tu.GTP.ala2-tRNA + 32 EF-Tu.GTP.arg1-tRNA + 2 EF-Tu.GTP.argU-tRNA + 4 EF-Tu.GTP.argX-tRNA + 38 EF-Tu.GTP.asn1-tRNA + 43 EF-Tu.GTP.asp1-tRNA + 12 EF-Tu.GTP.cysT-tRNA + 14 EF-Tu.GTP.gln1-tRNA + 9 EF-Tu.GTP.gln2-tRNA + 35 EF-Tu.GTP.glu1-tRNA + 36 EF-Tu.GTP.gly1-tRNA + 6 EF-Tu.GTP.glyT-tRNA + 12 EF-Tu.GTP.glyU-tRNA + 32 EF-Tu.GTP.hisR-tRNA + 29 EF-Tu.GTP.ile1-tRNA + EF-Tu.GTP.ile2-tRNA + 24 EF-Tu.GTP.leu1-tRNA + 16 EF-Tu.GTP.leu2-tRNA + 15 EF-Tu.GTP.leuU-tRNA + 3 EF-Tu.GTP.leuW-tRNA + 11 EF-Tu.GTP.leuZ-tRNA + 15 EF-Tu.GTP.lys1-tRNA + 5 EF-Tu.GTP.met1-tRNA + 26 EF-Tu.GTP.phe1-tRNA + 23 EF-Tu.GTP.pro1-tRNA + 7 EF-Tu.GTP.pro2-tRNA + 6 EF-Tu.GTP.proL-tRNA + 7 EF-Tu.GTP.proM-tRNA + 3 EF-Tu.GTP.ser1-tRNA + EF-Tu.GTP.ser2-tRNA + 5 EF-Tu.GTP.ser3-tRNA + 16 EF-Tu.GTP.serV-tRNA + 10 EF-Tu.GTP.thr1-tRNA + EF-Tu.GTP.thr2-tRNA + 11 EF-Tu.GTP.thr3-tRNA + 4 EF-Tu.GTP.thrU-tRNA + 19 EF-Tu.GTP.trpT-tRNA + 24 EF-Tu.GTP.tyr1-tRNA + 18 EF-Tu.GTP.val1-tRNA + 10 EF-Tu.GTP.val2-tRNA + 6 EF-Tu.GTP.val3-tRNA + 3280 mg2 + rib_ini_b3431_1 -> rib_70_elo1_b3431_1_cplx. tl_elo_b3431_1_rib1, no gene assigned.
- 655 H2O + rib_70_elo1_b3431_1_cplx -> 655 EF-G.GDP + 655 EF-Tu.GDP + 40 ala1_tRNA + 25 ala2_tRNA + 32 arg1_tRNA + argU_tRNA + 4 argX_tRNA + 38 asn1_tRNA + 43 asp1_tRNA + 12 cysT_tRNA + fmet_tRNA + 14 gln1_tRNA + 9 gln2_tRNA + 35 glu1_tRNA + 36 gly1_tRNA + 6 glyT_tRNA + 12 glyU_tRNA + 1310 H+ + 32 hisR_tRNA + 29 ile1_tRNA + ile2_tRNA + 24 leu1_tRNA + 16 leu2_tRNA + 15 leuU_tRNA + 3 leuW_tRNA + 11 leuZ_tRNA + 15 lys1_tRNA + 5 met1_tRNA + 3280 mg2 + 26 phe1_tRNA + 1310 Phosphate + 23 pro1_tRNA + 7 pro2_tRNA + 6 proL_tRNA + 7 proM_tRNA + rib_70_elo2_b3431_1_cplx + 3 ser1_tRNA + ser2_tRNA + 5 ser3_tRNA + 16 serV_tRNA + 10 thr1_tRNA + thr2_tRNA + 11 thr3_tRNA + 4 thrU_tRNA + 19 trpT_tRNA + 24 tyr1_tRNA + 18 val1_tRNA + 10 val2_tRNA + 6 val3_tRNA. tl_elo_b3431_1_rib2, no gene assigned.
- 24928 EF-G.GTP + 1520 EF-Tu.GTP.ala1-tRNA + 950 EF-Tu.GTP.ala2-tRNA + 1216 EF-Tu.GTP.arg1-tRNA + 76 EF-Tu.GTP.argU-tRNA + 152 EF-Tu.GTP.argX-tRNA + 1444 EF-Tu.GTP.asn1-tRNA + 1634 EF-Tu.GTP.asp1-tRNA + 456 EF-Tu.GTP.cysT-tRNA + 532 EF-Tu.GTP.gln1-tRNA + 342 EF-Tu.GTP.gln2-tRNA + 1330 EF-Tu.GTP.glu1-tRNA + 1368 EF-Tu.GTP.gly1-tRNA + 228 EF-Tu.GTP.glyT-tRNA + 456 EF-Tu.GTP.glyU-tRNA + 1216 EF-Tu.GTP.hisR-tRNA + 1102 EF-Tu.GTP.ile1-tRNA + 38 EF-Tu.GTP.ile2-tRNA + 912 EF-Tu.GTP.leu1-tRNA + 608 EF-Tu.GTP.leu2-tRNA + 570 EF-Tu.GTP.leuU-tRNA + 114 EF-Tu.GTP.leuW-tRNA + 418 EF-Tu.GTP.leuZ-tRNA + 570 EF-Tu.GTP.lys1-tRNA + 190 EF-Tu.GTP.met1-tRNA + 988 EF-Tu.GTP.phe1-tRNA + 874 EF-Tu.GTP.pro1-tRNA + 266 EF-Tu.GTP.pro2-tRNA + 228 EF-Tu.GTP.proL-tRNA + 266 EF-Tu.GTP.proM-tRNA + 114 EF-Tu.GTP.ser1-tRNA + 38 EF-Tu.GTP.ser2-tRNA + 190 EF-Tu.GTP.ser3-tRNA + 608 EF-Tu.GTP.serV-tRNA + 380 EF-Tu.GTP.thr1-tRNA + 38 EF-Tu.GTP.thr2-tRNA + 418 EF-Tu.GTP.thr3-tRNA + 152 EF-Tu.GTP.thrU-tRNA + 722 EF-Tu.GTP.trpT-tRNA + 912 EF-Tu.GTP.tyr1-tRNA + 684 EF-Tu.GTP.val1-tRNA + 380 EF-Tu.GTP.val2-tRNA + 228 EF-Tu.GTP.val3-tRNA + 124640 mg2 + rib_ini_b3431_38 -> rib_70_elo1_b3431_38_cplx. tl_elo_b3431_38_rib1, no gene assigned.
- 24890 H2O + rib_70_elo1_b3431_38_cplx -> 24890 EF-G.GDP + 24890 EF-Tu.GDP + 1520 ala1_tRNA + 950 ala2_tRNA + 1216 arg1_tRNA + 38 argU_tRNA + 152 argX_tRNA + 1444 asn1_tRNA + 1634 asp1_tRNA + 456 cysT_tRNA + 38 fmet_tRNA + 532 gln1_tRNA + 342 gln2_tRNA + 1330 glu1_tRNA + 1368 gly1_tRNA + 228 glyT_tRNA + 456 glyU_tRNA + 49780 H+ + 1216 hisR_tRNA + 1102 ile1_tRNA + 38 ile2_tRNA + 912 leu1_tRNA + 608 leu2_tRNA + 570 leuU_tRNA + 114 leuW_tRNA + 418 leuZ_tRNA + 570 lys1_tRNA + 190 met1_tRNA + 124640 mg2 + 988 phe1_tRNA + 49780 Phosphate + 874 pro1_tRNA + 266 pro2_tRNA + 228 proL_tRNA + 266 proM_tRNA + rib_70_elo2_b3431_38_cplx + 114 ser1_tRNA + 38 ser2_tRNA + 190 ser3_tRNA + 608 serV_tRNA + 380 thr1_tRNA + 38 thr2_tRNA + 418 thr3_tRNA + 152 thrU_tRNA + 722 trpT_tRNA + 912 tyr1_tRNA + 684 val1_tRNA + 380 val2_tRNA + 228 val3_tRNA. tl_elo_b3431_38_rib2, no gene assigned.
- 727 EF-G.GTP + 34 EF-Tu.GTP.ala1-tRNA + 14 EF-Tu.GTP.ala2-tRNA + 49 EF-Tu.GTP.arg1-tRNA + EF-Tu.GTP.argU-tRNA + 3 EF-Tu.GTP.argX-tRNA + 36 EF-Tu.GTP.asn1-tRNA + 52 EF-Tu.GTP.asp1-tRNA + 2 EF-Tu.GTP.cysT-tRNA + 16 EF-Tu.GTP.gln1-tRNA + 4 EF-Tu.GTP.gln2-tRNA + 46 EF-Tu.GTP.glu1-tRNA + 51 EF-Tu.GTP.gly1-tRNA + 3 EF-Tu.GTP.glyT-tRNA + 7 EF-Tu.GTP.glyU-tRNA + 33 EF-Tu.GTP.hisR-tRNA + 31 EF-Tu.GTP.ile1-tRNA + EF-Tu.GTP.ile2-tRNA + 32 EF-Tu.GTP.leu1-tRNA + 7 EF-Tu.GTP.leu2-tRNA + 19 EF-Tu.GTP.leuU-tRNA + 7 EF-Tu.GTP.leuW-tRNA + 3 EF-Tu.GTP.leuZ-tRNA + 25 EF-Tu.GTP.lys1-tRNA + 17 EF-Tu.GTP.met1-tRNA + 38 EF-Tu.GTP.phe1-tRNA + 20 EF-Tu.GTP.pro1-tRNA + 6 EF-Tu.GTP.pro2-tRNA + 3 EF-Tu.GTP.proL-tRNA + 6 EF-Tu.GTP.proM-tRNA + 6 EF-Tu.GTP.ser1-tRNA + 6 EF-Tu.GTP.ser2-tRNA + 4 EF-Tu.GTP.ser3-tRNA + 3 EF-Tu.GTP.serT-tRNA + 13 EF-Tu.GTP.serV-tRNA + 16 EF-Tu.GTP.thr1-tRNA + 7 EF-Tu.GTP.thr2-tRNA + 6 EF-Tu.GTP.thr3-tRNA + 2 EF-Tu.GTP.thrU-tRNA + 26 EF-Tu.GTP.trpT-tRNA + 32 EF-Tu.GTP.tyr1-tRNA + 19 EF-Tu.GTP.val1-tRNA + 12 EF-Tu.GTP.val2-tRNA + 9 EF-Tu.GTP.val3-tRNA + 3635 mg2 + rib_ini_b3432_1 -> rib_70_elo1_b3432_1_cplx. tl_elo_b3432_1_rib1, no gene assigned.
- 726 H2O + rib_70_elo1_b3432_1_cplx -> 726 EF-G.GDP + 726 EF-Tu.GDP + 34 ala1_tRNA + 14 ala2_tRNA + 49 arg1_tRNA + argU_tRNA + 3 argX_tRNA + 36 asn1_tRNA + 52 asp1_tRNA + 2 cysT_tRNA + fmet_tRNA + 16 gln1_tRNA + 4 gln2_tRNA + 45 glu1_tRNA + 51 gly1_tRNA + 3 glyT_tRNA + 7 glyU_tRNA + 1452 H+ + 33 hisR_tRNA + 31 ile1_tRNA + ile2_tRNA + 32 leu1_tRNA + 7 leu2_tRNA + 19 leuU_tRNA + 7 leuW_tRNA + 3 leuZ_tRNA + 25 lys1_tRNA + 17 met1_tRNA + 3635 mg2 + 38 phe1_tRNA + 1452 Phosphate + 20 pro1_tRNA + 6 pro2_tRNA + 3 proL_tRNA + 6 proM_tRNA + rib_70_elo2_b3432_1_cplx + 6 ser1_tRNA + 6 ser2_tRNA + 4 ser3_tRNA + 3 serT_tRNA + 13 serV_tRNA + 16 thr1_tRNA + 7 thr2_tRNA + 6 thr3_tRNA + 2 thrU_tRNA + 26 trpT_tRNA + 32 tyr1_tRNA + 19 val1_tRNA + 12 val2_tRNA + 9 val3_tRNA. tl_elo_b3432_1_rib2, no gene assigned.
- 15267 EF-G.GTP + 714 EF-Tu.GTP.ala1-tRNA + 294 EF-Tu.GTP.ala2-tRNA + 1029 EF-Tu.GTP.arg1-tRNA + 21 EF-Tu.GTP.argU-tRNA + 63 EF-Tu.GTP.argX-tRNA + 756 EF-Tu.GTP.asn1-tRNA + 1092 EF-Tu.GTP.asp1-tRNA + 42 EF-Tu.GTP.cysT-tRNA + 336 EF-Tu.GTP.gln1-tRNA + 84 EF-Tu.GTP.gln2-tRNA + 966 EF-Tu.GTP.glu1-tRNA + 1071 EF-Tu.GTP.gly1-tRNA + 63 EF-Tu.GTP.glyT-tRNA + 147 EF-Tu.GTP.glyU-tRNA + 693 EF-Tu.GTP.hisR-tRNA + 651 EF-Tu.GTP.ile1-tRNA + 21 EF-Tu.GTP.ile2-tRNA + 672 EF-Tu.GTP.leu1-tRNA + 147 EF-Tu.GTP.leu2-tRNA + 399 EF-Tu.GTP.leuU-tRNA + 147 EF-Tu.GTP.leuW-tRNA + 63 EF-Tu.GTP.leuZ-tRNA + 525 EF-Tu.GTP.lys1-tRNA + 357 EF-Tu.GTP.met1-tRNA + 798 EF-Tu.GTP.phe1-tRNA + 420 EF-Tu.GTP.pro1-tRNA + 126 EF-Tu.GTP.pro2-tRNA + 63 EF-Tu.GTP.proL-tRNA + 126 EF-Tu.GTP.proM-tRNA + 126 EF-Tu.GTP.ser1-tRNA + 126 EF-Tu.GTP.ser2-tRNA + 84 EF-Tu.GTP.ser3-tRNA + 63 EF-Tu.GTP.serT-tRNA + 273 EF-Tu.GTP.serV-tRNA + 336 EF-Tu.GTP.thr1-tRNA + 147 EF-Tu.GTP.thr2-tRNA + 126 EF-Tu.GTP.thr3-tRNA + 42 EF-Tu.GTP.thrU-tRNA + 546 EF-Tu.GTP.trpT-tRNA + 672 EF-Tu.GTP.tyr1-tRNA + 399 EF-Tu.GTP.val1-tRNA + 252 EF-Tu.GTP.val2-tRNA + 189 EF-Tu.GTP.val3-tRNA + 76335 mg2 + rib_ini_b3432_21 -> rib_70_elo1_b3432_21_cplx. tl_elo_b3432_21_rib1, no gene assigned.
- 15246 H2O + rib_70_elo1_b3432_21_cplx -> 15246 EF-G.GDP + 15246 EF-Tu.GDP + 714 ala1_tRNA + 294 ala2_tRNA + 1029 arg1_tRNA + 21 argU_tRNA + 63 argX_tRNA + 756 asn1_tRNA + 1092 asp1_tRNA + 42 cysT_tRNA + 21 fmet_tRNA + 336 gln1_tRNA + 84 gln2_tRNA + 945 glu1_tRNA + 1071 gly1_tRNA + 63 glyT_tRNA + 147 glyU_tRNA + 30492 H+ + 693 hisR_tRNA + 651 ile1_tRNA + 21 ile2_tRNA + 672 leu1_tRNA + 147 leu2_tRNA + 399 leuU_tRNA + 147 leuW_tRNA + 63 leuZ_tRNA + 525 lys1_tRNA + 357 met1_tRNA + 76335 mg2 + 798 phe1_tRNA + 30492 Phosphate + 420 pro1_tRNA + 126 pro2_tRNA + 63 proL_tRNA + 126 proM_tRNA + rib_70_elo2_b3432_21_cplx + 126 ser1_tRNA + 126 ser2_tRNA + 84 ser3_tRNA + 63 serT_tRNA + 273 serV_tRNA + 336 thr1_tRNA + 147 thr2_tRNA + 126 thr3_tRNA + 42 thrU_tRNA + 546 trpT_tRNA + 672 tyr1_tRNA + 399 val1_tRNA + 252 val2_tRNA + 189 val3_tRNA. tl_elo_b3432_21_rib2, no gene assigned.
- 30534 EF-G.GTP + 1428 EF-Tu.GTP.ala1-tRNA + 588 EF-Tu.GTP.ala2-tRNA + 2058 EF-Tu.GTP.arg1-tRNA + 42 EF-Tu.GTP.argU-tRNA + 126 EF-Tu.GTP.argX-tRNA + 1512 EF-Tu.GTP.asn1-tRNA + 2184 EF-Tu.GTP.asp1-tRNA + 84 EF-Tu.GTP.cysT-tRNA + 672 EF-Tu.GTP.gln1-tRNA + 168 EF-Tu.GTP.gln2-tRNA + 1932 EF-Tu.GTP.glu1-tRNA + 2142 EF-Tu.GTP.gly1-tRNA + 126 EF-Tu.GTP.glyT-tRNA + 294 EF-Tu.GTP.glyU-tRNA + 1386 EF-Tu.GTP.hisR-tRNA + 1302 EF-Tu.GTP.ile1-tRNA + 42 EF-Tu.GTP.ile2-tRNA + 1344 EF-Tu.GTP.leu1-tRNA + 294 EF-Tu.GTP.leu2-tRNA + 798 EF-Tu.GTP.leuU-tRNA + 294 EF-Tu.GTP.leuW-tRNA + 126 EF-Tu.GTP.leuZ-tRNA + 1050 EF-Tu.GTP.lys1-tRNA + 714 EF-Tu.GTP.met1-tRNA + 1596 EF-Tu.GTP.phe1-tRNA + 840 EF-Tu.GTP.pro1-tRNA + 252 EF-Tu.GTP.pro2-tRNA + 126 EF-Tu.GTP.proL-tRNA + 252 EF-Tu.GTP.proM-tRNA + 252 EF-Tu.GTP.ser1-tRNA + 252 EF-Tu.GTP.ser2-tRNA + 168 EF-Tu.GTP.ser3-tRNA + 126 EF-Tu.GTP.serT-tRNA + 546 EF-Tu.GTP.serV-tRNA + 672 EF-Tu.GTP.thr1-tRNA + 294 EF-Tu.GTP.thr2-tRNA + 252 EF-Tu.GTP.thr3-tRNA + 84 EF-Tu.GTP.thrU-tRNA + 1092 EF-Tu.GTP.trpT-tRNA + 1344 EF-Tu.GTP.tyr1-tRNA + 798 EF-Tu.GTP.val1-tRNA + 504 EF-Tu.GTP.val2-tRNA + 378 EF-Tu.GTP.val3-tRNA + 152670 mg2 + rib_ini_b3432_42 -> rib_70_elo1_b3432_42_cplx. tl_elo_b3432_42_rib1, no gene assigned.
- 30492 H2O + rib_70_elo1_b3432_42_cplx -> 30492 EF-G.GDP + 30492 EF-Tu.GDP + 1428 ala1_tRNA + 588 ala2_tRNA + 2058 arg1_tRNA + 42 argU_tRNA + 126 argX_tRNA + 1512 asn1_tRNA + 2184 asp1_tRNA + 84 cysT_tRNA + 42 fmet_tRNA + 672 gln1_tRNA + 168 gln2_tRNA + 1890 glu1_tRNA + 2142 gly1_tRNA + 126 glyT_tRNA + 294 glyU_tRNA + 60984 H+ + 1386 hisR_tRNA + 1302 ile1_tRNA + 42 ile2_tRNA + 1344 leu1_tRNA + 294 leu2_tRNA + 798 leuU_tRNA + 294 leuW_tRNA + 126 leuZ_tRNA + 1050 lys1_tRNA + 714 met1_tRNA + 152670 mg2 + 1596 phe1_tRNA + 60984 Phosphate + 840 pro1_tRNA + 252 pro2_tRNA + 126 proL_tRNA + 252 proM_tRNA + rib_70_elo2_b3432_42_cplx + 252 ser1_tRNA + 252 ser2_tRNA + 168 ser3_tRNA + 126 serT_tRNA + 546 serV_tRNA + 672 thr1_tRNA + 294 thr2_tRNA + 252 thr3_tRNA + 84 thrU_tRNA + 1092 trpT_tRNA + 1344 tyr1_tRNA + 798 val1_tRNA + 504 val2_tRNA + 378 val3_tRNA. tl_elo_b3432_42_rib2, no gene assigned.
- 3660 EF-G.GTP + 210 EF-Tu.GTP.ala1-tRNA + 90 EF-Tu.GTP.ala2-tRNA + 180 EF-Tu.GTP.arg1-tRNA + 10 EF-Tu.GTP.argW-tRNA + 20 EF-Tu.GTP.argX-tRNA + 140 EF-Tu.GTP.asn1-tRNA + 230 EF-Tu.GTP.asp1-tRNA + 40 EF-Tu.GTP.cysT-tRNA + 120 EF-Tu.GTP.gln1-tRNA + 30 EF-Tu.GTP.gln2-tRNA + 180 EF-Tu.GTP.glu1-tRNA + 280 EF-Tu.GTP.gly1-tRNA + 40 EF-Tu.GTP.glyT-tRNA + 30 EF-Tu.GTP.glyU-tRNA + 50 EF-Tu.GTP.hisR-tRNA + 200 EF-Tu.GTP.ile1-tRNA + 170 EF-Tu.GTP.leu1-tRNA + 40 EF-Tu.GTP.leu2-tRNA + 120 EF-Tu.GTP.leuU-tRNA + 20 EF-Tu.GTP.leuW-tRNA + 60 EF-Tu.GTP.leuZ-tRNA + 130 EF-Tu.GTP.lys1-tRNA + 110 EF-Tu.GTP.met1-tRNA + 120 EF-Tu.GTP.phe1-tRNA + 110 EF-Tu.GTP.pro1-tRNA + 10 EF-Tu.GTP.pro2-tRNA + 10 EF-Tu.GTP.proL-tRNA + 30 EF-Tu.GTP.proM-tRNA + 50 EF-Tu.GTP.ser1-tRNA + 70 EF-Tu.GTP.ser2-tRNA + 20 EF-Tu.GTP.ser3-tRNA + 10 EF-Tu.GTP.serT-tRNA + 60 EF-Tu.GTP.serV-tRNA + 160 EF-Tu.GTP.thr1-tRNA + 50 EF-Tu.GTP.thr2-tRNA + 20 EF-Tu.GTP.thr3-tRNA + 30 EF-Tu.GTP.thrU-tRNA + 80 EF-Tu.GTP.trpT-tRNA + 50 EF-Tu.GTP.tyr1-tRNA + 130 EF-Tu.GTP.val1-tRNA + 70 EF-Tu.GTP.val2-tRNA + 80 EF-Tu.GTP.val3-tRNA + 18300 mg2 + rib_ini_b3433_10 -> rib_70_elo1_b3433_10_cplx. tl_elo_b3433_10_rib1, no gene assigned.
- 3650 H2O + rib_70_elo1_b3433_10_cplx -> 3650 EF-G.GDP + 3650 EF-Tu.GDP + 200 ala1_tRNA + 90 ala2_tRNA + 180 arg1_tRNA + 10 argW_tRNA + 20 argX_tRNA + 140 asn1_tRNA + 230 asp1_tRNA + 40 cysT_tRNA + 10 fmet_tRNA + 120 gln1_tRNA + 30 gln2_tRNA + 180 glu1_tRNA + 280 gly1_tRNA + 40 glyT_tRNA + 30 glyU_tRNA + 7300 H+ + 50 hisR_tRNA + 200 ile1_tRNA + 170 leu1_tRNA + 40 leu2_tRNA + 120 leuU_tRNA + 20 leuW_tRNA + 60 leuZ_tRNA + 130 lys1_tRNA + 110 met1_tRNA + 18300 mg2 + 120 phe1_tRNA + 7300 Phosphate + 110 pro1_tRNA + 10 pro2_tRNA + 10 proL_tRNA + 30 proM_tRNA + rib_70_elo2_b3433_10_cplx + 50 ser1_tRNA + 70 ser2_tRNA + 20 ser3_tRNA + 10 serT_tRNA + 60 serV_tRNA + 160 thr1_tRNA + 50 thr2_tRNA + 20 thr3_tRNA + 30 thrU_tRNA + 80 trpT_tRNA + 50 tyr1_tRNA + 130 val1_tRNA + 70 val2_tRNA + 80 val3_tRNA. tl_elo_b3433_10_rib2, no gene assigned.
- 366 EF-G.GTP + 21 EF-Tu.GTP.ala1-tRNA + 9 EF-Tu.GTP.ala2-tRNA + 18 EF-Tu.GTP.arg1-tRNA + EF-Tu.GTP.argW-tRNA + 2 EF-Tu.GTP.argX-tRNA + 14 EF-Tu.GTP.asn1-tRNA + 23 EF-Tu.GTP.asp1-tRNA + 4 EF-Tu.GTP.cysT-tRNA + 12 EF-Tu.GTP.gln1-tRNA + 3 EF-Tu.GTP.gln2-tRNA + 18 EF-Tu.GTP.glu1-tRNA + 28 EF-Tu.GTP.gly1-tRNA + 4 EF-Tu.GTP.glyT-tRNA + 3 EF-Tu.GTP.glyU-tRNA + 5 EF-Tu.GTP.hisR-tRNA + 20 EF-Tu.GTP.ile1-tRNA + 17 EF-Tu.GTP.leu1-tRNA + 4 EF-Tu.GTP.leu2-tRNA + 12 EF-Tu.GTP.leuU-tRNA + 2 EF-Tu.GTP.leuW-tRNA + 6 EF-Tu.GTP.leuZ-tRNA + 13 EF-Tu.GTP.lys1-tRNA + 11 EF-Tu.GTP.met1-tRNA + 12 EF-Tu.GTP.phe1-tRNA + 11 EF-Tu.GTP.pro1-tRNA + EF-Tu.GTP.pro2-tRNA + EF-Tu.GTP.proL-tRNA + 3 EF-Tu.GTP.proM-tRNA + 5 EF-Tu.GTP.ser1-tRNA + 7 EF-Tu.GTP.ser2-tRNA + 2 EF-Tu.GTP.ser3-tRNA + EF-Tu.GTP.serT-tRNA + 6 EF-Tu.GTP.serV-tRNA + 16 EF-Tu.GTP.thr1-tRNA + 5 EF-Tu.GTP.thr2-tRNA + 2 EF-Tu.GTP.thr3-tRNA + 3 EF-Tu.GTP.thrU-tRNA + 8 EF-Tu.GTP.trpT-tRNA + 5 EF-Tu.GTP.tyr1-tRNA + 13 EF-Tu.GTP.val1-tRNA + 7 EF-Tu.GTP.val2-tRNA + 8 EF-Tu.GTP.val3-tRNA + 1830 mg2 + rib_ini_b3433_1 -> rib_70_elo1_b3433_1_cplx. tl_elo_b3433_1_rib1, no gene assigned.
- 365 H2O + rib_70_elo1_b3433_1_cplx -> 365 EF-G.GDP + 365 EF-Tu.GDP + 20 ala1_tRNA + 9 ala2_tRNA + 18 arg1_tRNA + argW_tRNA + 2 argX_tRNA + 14 asn1_tRNA + 23 asp1_tRNA + 4 cysT_tRNA + fmet_tRNA + 12 gln1_tRNA + 3 gln2_tRNA + 18 glu1_tRNA + 28 gly1_tRNA + 4 glyT_tRNA + 3 glyU_tRNA + 730 H+ + 5 hisR_tRNA + 20 ile1_tRNA + 17 leu1_tRNA + 4 leu2_tRNA + 12 leuU_tRNA + 2 leuW_tRNA + 6 leuZ_tRNA + 13 lys1_tRNA + 11 met1_tRNA + 1830 mg2 + 12 phe1_tRNA + 730 Phosphate + 11 pro1_tRNA + pro2_tRNA + proL_tRNA + 3 proM_tRNA + rib_70_elo2_b3433_1_cplx + 5 ser1_tRNA + 7 ser2_tRNA + 2 ser3_tRNA + serT_tRNA + 6 serV_tRNA + 16 thr1_tRNA + 5 thr2_tRNA + 2 thr3_tRNA + 3 thrU_tRNA + 8 trpT_tRNA + 5 tyr1_tRNA + 13 val1_tRNA + 7 val2_tRNA + 8 val3_tRNA. tl_elo_b3433_1_rib2, no gene assigned.
- 7686 EF-G.GTP + 441 EF-Tu.GTP.ala1-tRNA + 189 EF-Tu.GTP.ala2-tRNA + 378 EF-Tu.GTP.arg1-tRNA + 21 EF-Tu.GTP.argW-tRNA + 42 EF-Tu.GTP.argX-tRNA + 294 EF-Tu.GTP.asn1-tRNA + 483 EF-Tu.GTP.asp1-tRNA + 84 EF-Tu.GTP.cysT-tRNA + 252 EF-Tu.GTP.gln1-tRNA + 63 EF-Tu.GTP.gln2-tRNA + 378 EF-Tu.GTP.glu1-tRNA + 588 EF-Tu.GTP.gly1-tRNA + 84 EF-Tu.GTP.glyT-tRNA + 63 EF-Tu.GTP.glyU-tRNA + 105 EF-Tu.GTP.hisR-tRNA + 420 EF-Tu.GTP.ile1-tRNA + 357 EF-Tu.GTP.leu1-tRNA + 84 EF-Tu.GTP.leu2-tRNA + 252 EF-Tu.GTP.leuU-tRNA + 42 EF-Tu.GTP.leuW-tRNA + 126 EF-Tu.GTP.leuZ-tRNA + 273 EF-Tu.GTP.lys1-tRNA + 231 EF-Tu.GTP.met1-tRNA + 252 EF-Tu.GTP.phe1-tRNA + 231 EF-Tu.GTP.pro1-tRNA + 21 EF-Tu.GTP.pro2-tRNA + 21 EF-Tu.GTP.proL-tRNA + 63 EF-Tu.GTP.proM-tRNA + 105 EF-Tu.GTP.ser1-tRNA + 147 EF-Tu.GTP.ser2-tRNA + 42 EF-Tu.GTP.ser3-tRNA + 21 EF-Tu.GTP.serT-tRNA + 126 EF-Tu.GTP.serV-tRNA + 336 EF-Tu.GTP.thr1-tRNA + 105 EF-Tu.GTP.thr2-tRNA + 42 EF-Tu.GTP.thr3-tRNA + 63 EF-Tu.GTP.thrU-tRNA + 168 EF-Tu.GTP.trpT-tRNA + 105 EF-Tu.GTP.tyr1-tRNA + 273 EF-Tu.GTP.val1-tRNA + 147 EF-Tu.GTP.val2-tRNA + 168 EF-Tu.GTP.val3-tRNA + 38430 mg2 + rib_ini_b3433_21 -> rib_70_elo1_b3433_21_cplx. tl_elo_b3433_21_rib1, no gene assigned.